Glycolysis / Gluconeogenesis in Achromobacter xylosoxidans
Subsystem of Achromobacter xylosoxidans GCA_036035015.1 (cristalzucsd/Achromobacter_xylosoxidans), a genome-scale metabolic model of Achromobacter xylosoxidans. It holds 19 reactions and 24 genes.
The model file names no subsystems; reactions are grouped by the subsystem or pathway that their identifiers have in BiGG, VMH, KEGG or MetaCyc, so a group may be only a fragment of its pathway.

reaction | equation | compartment | EC | gene rule | PMID
FBP: Fructose-bisphosphatase | D-Fructose 1,6-bisphosphate + H2O => Phosphate + D-Fructose 6-phosphate | cytoplasm | 3.1.3.11 | G_MEC6412245__46__1 [MEC6412245.1] | -
PGI: Glucose-6-phosphate isomerase | D-Glucose 6-phosphate <=> D-Fructose 6-phosphate | cytoplasm | 5.3.1.9 | G_MEC6410413__46__1 [MEC6410413.1] or G_MEC6409465__46__1 [MEC6409465.1] | -
F6PA: Fructose 6-phosphate aldolase | D-Fructose 6-phosphate <=> Glyceraldehyde 3-phosphate + Dihydroxyacetone | cytoplasm | 4.1.2 | G_MEC6411034__46__1 [MEC6411034.1] | -
FBA: Fructose-bisphosphate aldolase | D-Fructose 1,6-bisphosphate <=> Dihydroxyacetone phosphate + Glyceraldehyde 3-phosphate | cytoplasm | 4.1.2.13 | G_MEC6409938__46__1 [MEC6409938.1] | -
TPI: Triose-phosphate isomerase | Dihydroxyacetone phosphate <=> Glyceraldehyde 3-phosphate | cytoplasm | 5.3.1.1 | G_MEC6412719__46__1 [MEC6412719.1] | -
GAPD: Glyceraldehyde-3-phosphate dehydrogenase | Nicotinamide adenine dinucleotide + Glyceraldehyde 3-phosphate + Phosphate <=> 3-Phospho-D-glyceroyl phosphate + H+ + Nicotinamide adenine dinucleotide - reduced | cytoplasm | 1.2.1.12, 1.2.1.59 | G_MEC6409890__46__1 [MEC6409890.1] | -
PGK: Phosphoglycerate kinase | 3-Phospho-D-glycerate + ATP <=> 3-Phospho-D-glyceroyl phosphate + ADP | cytoplasm | 2.7.2.3 | G_MEC6409891__46__1 [MEC6409891.1] | -
GLGC: Glucose-1-phosphate adenylyltransferase | H+ + ATP + D-Glucose 1-phosphate => ADPglucose + Diphosphate | cytoplasm | 2.7.7.27 | - | -
GLCS1: Glycogen synthase (ADPGlc) | ADPglucose => H+ + ADP + Glycogen | cytoplasm | 2.4.1.21 | G_MEC6410520__46__1 [MEC6410520.1] | -
GLBRAN2: 1,4-alpha-glucan branching enzyme (glycogen -> bglycogen) | Glycogen => Branching glycogen | cytoplasm | 2.4.1.18 | G_MEC6410517__46__1 [MEC6410517.1] | -
GLDBRAN2: Glycogen debranching enzyme (bglycogen -> glycogen) | Branching glycogen => Glycogen | cytoplasm | 2.4.1.18 | G_MEC6410517__46__1 [MEC6410517.1] | -
G1PP: Glucose-1-phosphatase | D-Glucose 1-phosphate + H2O => Phosphate + D-Glucose | cytoplasm | 3.1.3.10 | - | -
ENO: Enolase | D-Glycerate 2-phosphate <=> Phosphoenolpyruvate + H2O | cytoplasm | 4.2.1.11 | G_MEC6412509__46__1 [MEC6412509.1] or G_MEC6411258__46__1 [MEC6411258.1] | -
PYK: Pyruvate kinase | Phosphoenolpyruvate + H+ + ADP => ATP + Pyruvate | cytoplasm | 2.7.1.40 | G_MEC6413002__46__1 [MEC6413002.1] | -
PPS: Phosphoenolpyruvate synthase | ATP + H2O + Pyruvate => Phosphoenolpyruvate + 2 H+ + Phosphate + AMP | cytoplasm | 2.7.9.2 | G_MEC6412055__46__1 [MEC6412055.1] or G_MEC6413460__46__1 [MEC6413460.1] or G_MEC6413177__46__1 [MEC6413177.1] | -
PDH: Pyruvate dehydrogenase | Nicotinamide adenine dinucleotide + Pyruvate + Coenzyme A => Acetyl-CoA + Nicotinamide adenine dinucleotide - reduced + CO2 | cytoplasm | 1.8.1.4, 1.2.1.51, 1.2.4.1, 2.3.1.12 | (G_MEC6412482__46__1 [MEC6412482.1] or G_MEC6413349__46__1 [MEC6413349.1] or G_MEC6413349__46__1 [MEC6413349.1] or G_MEC6413129__46__1 [MEC6413129.1] or G_MEC6413129__46__1 [MEC6413129.1]) and G_MEC6413128__46__1 [MEC6413128.1] and G_MEC6413127__46__1 [MEC6413127.1] and G_MEC6409216__46__1 [MEC6409216.1] | -
G1PPpp: Glucose-1-phosphatase | H2O + D-Glucose 1-phosphate => D-Glucose + Phosphate | periplasm | 3.1.3.10 | - | -
PGM: Phosphoglycerate mutase | D-Glycerate 2-phosphate <=> 3-Phospho-D-glycerate | cytoplasm | 5.4.2.1, 5.4.2.11, 5.4.2.12 | G_MEC6409116__46__1 [MEC6409116.1] | -
G6PP: Glucose-6-phosphate phosphatase | H2O + D-Glucose 6-phosphate => Phosphate + D-Glucose | cytoplasm | 3.1.3.9, 3.1.3.58 | G_MEC6411320__46__1 [MEC6411320.1] | -